# Cardiolipin Biosynthesis CL(18:1(9Z)/18:1(11Z)/20:1(11Z)/20:4(8Z,11Z,14Z,17Z)) (SMP0099416, PW100439)

Organism: Drosophila melanogaster
Category: Metabolite Pathway / Metabolic

## Summary
Cardiolipin (CL) is an important component of the inner mitochondrial membrane where it constitutes about 20% of the total lipid composition. It is essential for the optimal function of numerous enzymes that are involved in mitochondrial energy metabolism (Wikipedia). Cardiolipin biosynthesis occurs mainly in the mitochondria, but there also exists an alternative synthesis route for CDP-diacylglycerol that takes place in the endoplasmic reticulum. This second route may supplement this pathway. All membrane-localized enzymes are coloured dark green in the image. First, dihydroxyacetone phosphate (or glycerone phosphate) from glycolysis is used by the cytosolic enzyme glycerol-3-phosphate dehydrogenase [NAD(+)] to synthesize sn-glycerol 3-phosphate. Second, the mitochondrial outer membrane enzyme glycerol-3-phosphate acyltransferase esterifies an acyl-group to the sn-1 position of sn-glycerol 3-phosphate to form 1-acyl-sn-glycerol 3-phosphate (lysophosphatidic acid or LPA). Third, the enzyme 1-acyl-sn-glycerol-3-phosphate acyltransferase converts LPA into phosphatidic acid (PA or 1,2-diacyl-sn-glycerol 3-phosphate) by esterifying an acyl-group to the sn-2 position of the glycerol backbone. PA is then transferred to the inner mitochondrial membrane to continue cardiolipin synthesis. Fourth, magnesium-dependent phosphatidate cytidylyltransferase catalyzes the conversion of PA into CDP-diacylglycerol. Fifth, CDP-diacylglycerol--glycerol-3-phosphate 3-phosphatidyltransferase synthesizes phosphatidylglycerophosphate (PGP). Sixth, phosphatidylglycerophosphatase and protein-tyrosine phosphatase dephosphorylates PGP to form phosphatidylglycerol (PG). Last, cardiolipin synthase catalyzes the synthesis of cardiolipin by transferring a phosphatidyl group from a second CDP-diacylglycerol to PG. It requires a divalent metal cation cofactor.

## Proteins
Phosphatidate cytidylyltransferase (CdsA-RA, B6IDT4); BcDNA.GH07066 (mino, Q9Y137); 1-acyl-sn-glycerol-3-phosphate acyltransferase (Agpat1, Q9VYJ4); Glycerol-3-phosphate dehydrogenase [NAD(+)], cytoplasmic (Gpdh, Q9VML0); CDP-diacylglycerol--glycerol-3-phosphate 3-phosphatidyltransferase (PL D, Q9VE36); Phosphatidylglycerophosphatase and protein-tyrosine phosphatase 1 (PTPMT1, Q9VCI6); Probable cardiolipin synthase (CMP-forming) (CLS, Q9VBN4)

## Metabolites
CDP-DG(18:1(9Z)/18:1(11Z)); CDP-DG(20:1(11Z)/20:4(8Z,11Z,14Z,17Z)); CL(18:1(9Z)/18:1(11Z)/20:1(11Z)/20:4(8Z,11Z,14Z,17Z)); Coenzyme A; Cytidine monophosphate; Cytidine triphosphate; Dihydroxyacetone phosphate; Glycerol 3-phosphate; Hydrogen Ion; LPA(18:1(9Z)/0:0); NAD; NADH; Oleoyl-CoA; PA(18:1(9Z)/18:1(11Z)); PG(18:1(9Z)/18:1(11Z)); PGP(18:1(9Z)/18:1(11Z)); Phosphate; Pyrophosphate; Water; cis-Vaccenoyl-CoA

## Reactions
1. NADH + Dihydroxyacetone phosphate + Hydrogen Ion => NAD + Glycerol 3-phosphate; catalysed by Glycerol-3-phosphate dehydrogenase [NAD(+)], cytoplasmic (Gpdh)
2. Oleoyl-CoA + Glycerol 3-phosphate => Coenzyme A + LPA(18:1(9Z)/0:0); catalysed by BcDNA.GH07066 (mino)
3. LPA(18:1(9Z)/0:0) + cis-Vaccenoyl-CoA => Coenzyme A + PA(18:1(9Z)/18:1(11Z)); catalysed by 1-acyl-sn-glycerol-3-phosphate acyltransferase (Agpat1)
4. Transport: PA(18:1(9Z)/18:1(11Z)) [Mitochondrial Outer Membrane] => PA(18:1(9Z)/18:1(11Z)) [Mitochondrial Inner Membrane]
5. Cytidine triphosphate + PA(18:1(9Z)/18:1(11Z)) => CDP-DG(18:1(9Z)/18:1(11Z)) + Pyrophosphate; catalysed by Phosphatidate cytidylyltransferase (CdsA-RA); EC 2.7.7.41
6. CDP-DG(18:1(9Z)/18:1(11Z)) + Glycerol 3-phosphate => Cytidine monophosphate + PGP(18:1(9Z)/18:1(11Z)); catalysed by CDP-diacylglycerol--glycerol-3-phosphate 3-phosphatidyltransferase (PL D); EC 2.7.8.5
7. Water + PGP(18:1(9Z)/18:1(11Z)) => PG(18:1(9Z)/18:1(11Z)) + Phosphate; catalysed by Phosphatidylglycerophosphatase and protein-tyrosine phosphatase 1 (PTPMT1)
8. CDP-DG(20:1(11Z)/20:4(8Z,11Z,14Z,17Z)) + PG(18:1(9Z)/18:1(11Z)) => Cytidine monophosphate + CL(18:1(9Z)/18:1(11Z)/20:1(11Z)/20:4(8Z,11Z,14Z,17Z)); catalysed by Probable cardiolipin synthase (CMP-forming) (CLS)

## Linked pathways
Glycolysis via Dihydroxyacetone phosphate

## References
PMID 21676256, PMID 22409430, PMID 21985965, PMID 10731132, PMID 12537568, PMID 12537572